1834196.0 (lanl/friendlyNets): Citrate cycle (TCA cycle)
Organism: Lachnoclostridium sp. YL32
6 reactions and 7 genes.
The model file names no subsystems; reactions are grouped by the subsystem or pathway that their identifiers have in BiGG, VMH, KEGG or MetaCyc, so a group may be only a fragment of its pathway.

reaction | equation | compartment | EC | gene rule | PMID
(S)-malate hydro-lyase (fumarate-forming) | L-Malate <-> H2O + Fumarate | cytosol | 4.2.1.2 | WP_065547111.1 or WP_065549358.1 or WP_065549357.1 | -
Isocitrate:NADP+ oxidoreductase (decarboxylating) | Isocitrate + NADP <-> NADPH + H+ + Oxalosuccinate | cytosol | 1.1.1.42 | WP_065549331.1 | -
oxalosuccinate carboxy-lyase (2-oxoglutarate-forming) | Oxalosuccinate + H+ -> 2-Oxoglutarate + CO2 | cytosol | 1.1.1.42, 4.1.1.- | WP_065549331.1 | -
isocitrate hydro-lyase (cis-aconitate-forming) | Isocitrate <-> cis-Aconitate + H2O | cytosol | 4.2.1.3 | WP_065547678.1 | -
citrate hydro-lyase (cis-aconitate-forming) | Citrate <-> H2O + cis-Aconitate | cytosol | 4.2.1.3, 4.2.1.4 | WP_065547678.1 | -
acetyl-CoA:oxaloacetate C-acetyltransferase (thioester-hydrolysing) | H2O + Acetyl-CoA + Oxaloacetate -> CoA + H+ + Citrate | cytosol | 2.3.3.1, 2.3.3.16, 2.3.3.3 | WP_022200366.1 or WP_065547166.1 | -